glutaryl-CoA degradation in Lachnospiraceae bacterium
Subsystem of Generated by homology with MetaCyc database (JunGeng/Microbiota-D3), a genome-scale metabolic model of Lachnospiraceae bacterium. It holds 3 reactions and 4 genes.

1. acetyl-CoA C-acetyltransferase;acetoacetyl-CoA thiolase;acetyl-CoA acetyltransferase;acetoacetyl-CoA beta-ketothiolase (ACETYL-COA-ACETYLTRANSFER-RXN), EC 2.3.1.9
   2 acetyl-CoA <-> acetoacetyl-CoA + CoA  (system)
   Genes: WP_009254800.1 or WP_016360081.1

2. (S)-3-hydroxybutyryl-CoA dehydrogenase;hydroxybutyryl-coA dehydrogenase;(S)-3-hydroxybutanoyl-CoA dehydrogeanse (RXN-11662), EC 1.1.1.35
   NAD+ + (S)-3-hydroxybutanoyl-CoA <-> acetoacetyl-CoA + NADH + H+  (system)
   Genes: WP_009255232.1

3. crotonyl-CoA hydratase;(S)-3-hydroxybutanoyl-CoA hydratase;crotonase;(S)-3-hydroxybutanoyl-CoA hydro-lyase (crotonoyl-CoA-forming);3-hydroxybutyryl-CoA dehydratase (RXN-11667), EC 4.2.1.150
   (S)-3-hydroxybutanoyl-CoA <-> crotonyl-CoA + H2O  (system)
   Genes: WP_009255233.1

Genes: WP_009254800.1, WP_016360081.1, WP_009255233.1, WP_009255232.1